Reactions with no subsystem in an organism or community that the file does not name (part 3 of 8)
Subsystem of model (ICB-DCM/Octomod), a genome-scale metabolic model of an organism or community that the file does not name. It holds 1024 reactions.

- pTEFb(b=None) + ATP(b=None) + CTD_pol2(S_1='u', S_2='p', S_3='u', S_4='u', S_5='u', S_6='u', S_7='p', S_8='p') => pTEFb(b=None) + CTD_pol2(S_1='p', S_2='p', S_3='u', S_4='u', S_5='u', S_6='u', S_7='p', S_8='p') in the default. phosphorylation 1 2, no gene assigned.
- pTEFb(b=None) + ATP(b=None) + CTD_pol2(S_1='u', S_2='p', S_3='u', S_4='p', S_5='u', S_6='p', S_7='u', S_8='u') => pTEFb(b=None) + CTD_pol2(S_1='p', S_2='p', S_3='u', S_4='p', S_5='u', S_6='p', S_7='u', S_8='u') in the default. phosphorylation 1 2, no gene assigned.
- pTEFb(b=None) + ATP(b=None) + CTD_pol2(S_1='u', S_2='p', S_3='u', S_4='p', S_5='u', S_6='u', S_7='p', S_8='u') => pTEFb(b=None) + CTD_pol2(S_1='p', S_2='p', S_3='u', S_4='p', S_5='u', S_6='u', S_7='p', S_8='u') in the default. phosphorylation 1 2, no gene assigned.
- pTEFb(b=None) + ATP(b=None) + CTD_pol2(S_1='u', S_2='p', S_3='u', S_4='p', S_5='p', S_6='u', S_7='u', S_8='u') => pTEFb(b=None) + CTD_pol2(S_1='p', S_2='p', S_3='u', S_4='p', S_5='p', S_6='u', S_7='u', S_8='u') in the default. phosphorylation 1 2, no gene assigned.
- pTEFb(b=None) + ATP(b=None) + CTD_pol2(S_1='u', S_2='p', S_3='u', S_4='u', S_5='p', S_6='u', S_7='p', S_8='u') => pTEFb(b=None) + CTD_pol2(S_1='p', S_2='p', S_3='u', S_4='u', S_5='p', S_6='u', S_7='p', S_8='u') in the default. phosphorylation 1 2, no gene assigned.
- pTEFb(b=None) + ATP(b=None) + CTD_pol2(S_1='u', S_2='p', S_3='u', S_4='u', S_5='p', S_6='p', S_7='u', S_8='u') => pTEFb(b=None) + CTD_pol2(S_1='p', S_2='p', S_3='u', S_4='u', S_5='p', S_6='p', S_7='u', S_8='u') in the default. phosphorylation 1 2, no gene assigned.
- pTEFb(b=None) + ATP(b=None) + CTD_pol2(S_1='u', S_2='p', S_3='u', S_4='u', S_5='u', S_6='p', S_7='p', S_8='u') => pTEFb(b=None) + CTD_pol2(S_1='p', S_2='p', S_3='u', S_4='u', S_5='u', S_6='p', S_7='p', S_8='u') in the default. phosphorylation 1 2, no gene assigned.
- pTEFb(b=None) + ATP(b=None) + CTD_pol2(S_1='u', S_2='p', S_3='p', S_4='u', S_5='p', S_6='u', S_7='u', S_8='u') => pTEFb(b=None) + CTD_pol2(S_1='p', S_2='p', S_3='p', S_4='u', S_5='p', S_6='u', S_7='u', S_8='u') in the default. phosphorylation 1 2, no gene assigned.
- pTEFb(b=None) + ATP(b=None) + CTD_pol2(S_1='u', S_2='p', S_3='p', S_4='u', S_5='u', S_6='p', S_7='u', S_8='u') => pTEFb(b=None) + CTD_pol2(S_1='p', S_2='p', S_3='p', S_4='u', S_5='u', S_6='p', S_7='u', S_8='u') in the default. phosphorylation 1 2, no gene assigned.
- pTEFb(b=None) + ATP(b=None) + CTD_pol2(S_1='u', S_2='p', S_3='p', S_4='u', S_5='u', S_6='u', S_7='p', S_8='u') => pTEFb(b=None) + CTD_pol2(S_1='p', S_2='p', S_3='p', S_4='u', S_5='u', S_6='u', S_7='p', S_8='u') in the default. phosphorylation 1 2, no gene assigned.
- pTEFb(b=None) + ATP(b=None) + CTD_pol2(S_1='u', S_2='p', S_3='p', S_4='p', S_5='u', S_6='u', S_7='u', S_8='u') => pTEFb(b=None) + CTD_pol2(S_1='p', S_2='p', S_3='p', S_4='p', S_5='u', S_6='u', S_7='u', S_8='u') in the default. phosphorylation 1 2, no gene assigned.
- pTEFb(b=None) + ATP(b=None) + CTD_pol2(S_1='p', S_2='u', S_3='p', S_4='u', S_5='p', S_6='u', S_7='u', S_8='u') => pTEFb(b=None) + CTD_pol2(S_1='p', S_2='u', S_3='p', S_4='u', S_5='p', S_6='u', S_7='u', S_8='p') in the default. phosphorylation 8 1, no gene assigned.
- pTEFb(b=None) + ATP(b=None) + CTD_pol2(S_1='p', S_2='u', S_3='p', S_4='u', S_5='u', S_6='p', S_7='u', S_8='u') => pTEFb(b=None) + CTD_pol2(S_1='p', S_2='u', S_3='p', S_4='u', S_5='u', S_6='p', S_7='u', S_8='p') in the default. phosphorylation 8 1, no gene assigned.
- pTEFb(b=None) + ATP(b=None) + CTD_pol2(S_1='p', S_2='u', S_3='p', S_4='p', S_5='u', S_6='u', S_7='u', S_8='u') => pTEFb(b=None) + CTD_pol2(S_1='p', S_2='u', S_3='p', S_4='p', S_5='u', S_6='u', S_7='u', S_8='p') in the default. phosphorylation 8 1, no gene assigned.
- pTEFb(b=None) + ATP(b=None) + CTD_pol2(S_1='p', S_2='u', S_3='u', S_4='p', S_5='u', S_6='p', S_7='u', S_8='u') => pTEFb(b=None) + CTD_pol2(S_1='p', S_2='u', S_3='u', S_4='p', S_5='u', S_6='p', S_7='u', S_8='p') in the default. phosphorylation 8 1, no gene assigned.
- pTEFb(b=None) + ATP(b=None) + CTD_pol2(S_1='p', S_2='u', S_3='u', S_4='p', S_5='p', S_6='u', S_7='u', S_8='u') => pTEFb(b=None) + CTD_pol2(S_1='p', S_2='u', S_3='u', S_4='p', S_5='p', S_6='u', S_7='u', S_8='p') in the default. phosphorylation 8 1, no gene assigned.
- pTEFb(b=None) + ATP(b=None) + CTD_pol2(S_1='p', S_2='u', S_3='u', S_4='u', S_5='p', S_6='p', S_7='u', S_8='u') => pTEFb(b=None) + CTD_pol2(S_1='p', S_2='u', S_3='u', S_4='u', S_5='p', S_6='p', S_7='u', S_8='p') in the default. phosphorylation 8 1, no gene assigned.
- pTEFb(b=None) + ATP(b=None) + CTD_pol2(S_1='p', S_2='p', S_3='u', S_4='p', S_5='u', S_6='u', S_7='u', S_8='u') => pTEFb(b=None) + CTD_pol2(S_1='p', S_2='p', S_3='u', S_4='p', S_5='u', S_6='u', S_7='u', S_8='p') in the default. phosphorylation 8 1, no gene assigned.
- pTEFb(b=None) + ATP(b=None) + CTD_pol2(S_1='p', S_2='p', S_3='u', S_4='u', S_5='p', S_6='u', S_7='u', S_8='u') => pTEFb(b=None) + CTD_pol2(S_1='p', S_2='p', S_3='u', S_4='u', S_5='p', S_6='u', S_7='u', S_8='p') in the default. phosphorylation 8 1, no gene assigned.
- pTEFb(b=None) + ATP(b=None) + CTD_pol2(S_1='p', S_2='p', S_3='u', S_4='u', S_5='u', S_6='p', S_7='u', S_8='u') => pTEFb(b=None) + CTD_pol2(S_1='p', S_2='p', S_3='u', S_4='u', S_5='u', S_6='p', S_7='u', S_8='p') in the default. phosphorylation 8 1, no gene assigned.
- pTEFb(b=None) + ATP(b=None) + CTD_pol2(S_1='p', S_2='p', S_3='p', S_4='u', S_5='u', S_6='u', S_7='u', S_8='u') => pTEFb(b=None) + CTD_pol2(S_1='p', S_2='p', S_3='p', S_4='u', S_5='u', S_6='u', S_7='u', S_8='p') in the default. phosphorylation 8 1, no gene assigned.
- pTEFb(b=None) + ATP(b=None) + CTD_pol2(S_1='u', S_2='p', S_3='u', S_4='p', S_5='u', S_6='p', S_7='u', S_8='u') => pTEFb(b=None) + CTD_pol2(S_1='u', S_2='p', S_3='u', S_4='p', S_5='u', S_6='p', S_7='u', S_8='p') in the default. phosphorylation 8 1, no gene assigned.
- pTEFb(b=None) + ATP(b=None) + CTD_pol2(S_1='u', S_2='p', S_3='u', S_4='p', S_5='p', S_6='u', S_7='u', S_8='u') => pTEFb(b=None) + CTD_pol2(S_1='u', S_2='p', S_3='u', S_4='p', S_5='p', S_6='u', S_7='u', S_8='p') in the default. phosphorylation 8 1, no gene assigned.
- pTEFb(b=None) + ATP(b=None) + CTD_pol2(S_1='u', S_2='p', S_3='u', S_4='u', S_5='p', S_6='p', S_7='u', S_8='u') => pTEFb(b=None) + CTD_pol2(S_1='u', S_2='p', S_3='u', S_4='u', S_5='p', S_6='p', S_7='u', S_8='p') in the default. phosphorylation 8 1, no gene assigned.
- pTEFb(b=None) + ATP(b=None) + CTD_pol2(S_1='u', S_2='p', S_3='p', S_4='u', S_5='p', S_6='u', S_7='u', S_8='u') => pTEFb(b=None) + CTD_pol2(S_1='u', S_2='p', S_3='p', S_4='u', S_5='p', S_6='u', S_7='u', S_8='p') in the default. phosphorylation 8 1, no gene assigned.
- pTEFb(b=None) + ATP(b=None) + CTD_pol2(S_1='u', S_2='p', S_3='p', S_4='u', S_5='u', S_6='p', S_7='u', S_8='u') => pTEFb(b=None) + CTD_pol2(S_1='u', S_2='p', S_3='p', S_4='u', S_5='u', S_6='p', S_7='u', S_8='p') in the default. phosphorylation 8 1, no gene assigned.
- pTEFb(b=None) + ATP(b=None) + CTD_pol2(S_1='u', S_2='p', S_3='p', S_4='p', S_5='u', S_6='u', S_7='u', S_8='u') => pTEFb(b=None) + CTD_pol2(S_1='u', S_2='p', S_3='p', S_4='p', S_5='u', S_6='u', S_7='u', S_8='p') in the default. phosphorylation 8 1, no gene assigned.
- pTEFb(b=None) + ATP(b=None) + CTD_pol2(S_1='u', S_2='u', S_3='p', S_4='u', S_5='p', S_6='p', S_7='u', S_8='u') => pTEFb(b=None) + CTD_pol2(S_1='u', S_2='u', S_3='p', S_4='u', S_5='p', S_6='p', S_7='u', S_8='p') in the default. phosphorylation 8 1, no gene assigned.
- pTEFb(b=None) + ATP(b=None) + CTD_pol2(S_1='u', S_2='u', S_3='p', S_4='p', S_5='u', S_6='p', S_7='u', S_8='u') => pTEFb(b=None) + CTD_pol2(S_1='u', S_2='u', S_3='p', S_4='p', S_5='u', S_6='p', S_7='u', S_8='p') in the default. phosphorylation 8 1, no gene assigned.
- pTEFb(b=None) + ATP(b=None) + CTD_pol2(S_1='u', S_2='u', S_3='p', S_4='p', S_5='p', S_6='u', S_7='u', S_8='u') => pTEFb(b=None) + CTD_pol2(S_1='u', S_2='u', S_3='p', S_4='p', S_5='p', S_6='u', S_7='u', S_8='p') in the default. phosphorylation 8 1, no gene assigned.
- pTEFb(b=None) + ATP(b=None) + CTD_pol2(S_1='u', S_2='u', S_3='u', S_4='p', S_5='p', S_6='p', S_7='u', S_8='u') => pTEFb(b=None) + CTD_pol2(S_1='u', S_2='u', S_3='u', S_4='p', S_5='p', S_6='p', S_7='u', S_8='p') in the default. phosphorylation 8 1, no gene assigned.
- pTEFb(b=None) + ATP(b=None) + CTD_pol2(S_1='p', S_2='u', S_3='p', S_4='u', S_5='u', S_6='u', S_7='p', S_8='u') => pTEFb(b=None) + CTD_pol2(S_1='p', S_2='u', S_3='p', S_4='u', S_5='u', S_6='u', S_7='p', S_8='p') in the default. phosphorylation 8 2, no gene assigned.
- pTEFb(b=None) + ATP(b=None) + CTD_pol2(S_1='p', S_2='u', S_3='u', S_4='p', S_5='u', S_6='u', S_7='p', S_8='u') => pTEFb(b=None) + CTD_pol2(S_1='p', S_2='u', S_3='u', S_4='p', S_5='u', S_6='u', S_7='p', S_8='p') in the default. phosphorylation 8 2, no gene assigned.
- pTEFb(b=None) + ATP(b=None) + CTD_pol2(S_1='p', S_2='u', S_3='u', S_4='u', S_5='p', S_6='u', S_7='p', S_8='u') => pTEFb(b=None) + CTD_pol2(S_1='p', S_2='u', S_3='u', S_4='u', S_5='p', S_6='u', S_7='p', S_8='p') in the default. phosphorylation 8 2, no gene assigned.
- pTEFb(b=None) + ATP(b=None) + CTD_pol2(S_1='p', S_2='u', S_3='u', S_4='u', S_5='u', S_6='p', S_7='p', S_8='u') => pTEFb(b=None) + CTD_pol2(S_1='p', S_2='u', S_3='u', S_4='u', S_5='u', S_6='p', S_7='p', S_8='p') in the default. phosphorylation 8 2, no gene assigned.
- pTEFb(b=None) + ATP(b=None) + CTD_pol2(S_1='p', S_2='p', S_3='u', S_4='u', S_5='u', S_6='u', S_7='p', S_8='u') => pTEFb(b=None) + CTD_pol2(S_1='p', S_2='p', S_3='u', S_4='u', S_5='u', S_6='u', S_7='p', S_8='p') in the default. phosphorylation 8 2, no gene assigned.
- pTEFb(b=None) + ATP(b=None) + CTD_pol2(S_1='u', S_2='p', S_3='u', S_4='p', S_5='u', S_6='u', S_7='p', S_8='u') => pTEFb(b=None) + CTD_pol2(S_1='u', S_2='p', S_3='u', S_4='p', S_5='u', S_6='u', S_7='p', S_8='p') in the default. phosphorylation 8 2, no gene assigned.
- pTEFb(b=None) + ATP(b=None) + CTD_pol2(S_1='u', S_2='p', S_3='u', S_4='u', S_5='p', S_6='u', S_7='p', S_8='u') => pTEFb(b=None) + CTD_pol2(S_1='u', S_2='p', S_3='u', S_4='u', S_5='p', S_6='u', S_7='p', S_8='p') in the default. phosphorylation 8 2, no gene assigned.
- pTEFb(b=None) + ATP(b=None) + CTD_pol2(S_1='u', S_2='p', S_3='u', S_4='u', S_5='u', S_6='p', S_7='p', S_8='u') => pTEFb(b=None) + CTD_pol2(S_1='u', S_2='p', S_3='u', S_4='u', S_5='u', S_6='p', S_7='p', S_8='p') in the default. phosphorylation 8 2, no gene assigned.
- pTEFb(b=None) + ATP(b=None) + CTD_pol2(S_1='u', S_2='p', S_3='p', S_4='u', S_5='u', S_6='u', S_7='p', S_8='u') => pTEFb(b=None) + CTD_pol2(S_1='u', S_2='p', S_3='p', S_4='u', S_5='u', S_6='u', S_7='p', S_8='p') in the default. phosphorylation 8 2, no gene assigned.
- pTEFb(b=None) + ATP(b=None) + CTD_pol2(S_1='u', S_2='u', S_3='p', S_4='u', S_5='p', S_6='u', S_7='p', S_8='u') => pTEFb(b=None) + CTD_pol2(S_1='u', S_2='u', S_3='p', S_4='u', S_5='p', S_6='u', S_7='p', S_8='p') in the default. phosphorylation 8 2, no gene assigned.
- pTEFb(b=None) + ATP(b=None) + CTD_pol2(S_1='u', S_2='u', S_3='p', S_4='u', S_5='u', S_6='p', S_7='p', S_8='u') => pTEFb(b=None) + CTD_pol2(S_1='u', S_2='u', S_3='p', S_4='u', S_5='u', S_6='p', S_7='p', S_8='p') in the default. phosphorylation 8 2, no gene assigned.
- pTEFb(b=None) + ATP(b=None) + CTD_pol2(S_1='u', S_2='u', S_3='p', S_4='p', S_5='u', S_6='u', S_7='p', S_8='u') => pTEFb(b=None) + CTD_pol2(S_1='u', S_2='u', S_3='p', S_4='p', S_5='u', S_6='u', S_7='p', S_8='p') in the default. phosphorylation 8 2, no gene assigned.
- pTEFb(b=None) + ATP(b=None) + CTD_pol2(S_1='u', S_2='u', S_3='u', S_4='p', S_5='u', S_6='p', S_7='p', S_8='u') => pTEFb(b=None) + CTD_pol2(S_1='u', S_2='u', S_3='u', S_4='p', S_5='u', S_6='p', S_7='p', S_8='p') in the default. phosphorylation 8 2, no gene assigned.
- pTEFb(b=None) + ATP(b=None) + CTD_pol2(S_1='u', S_2='u', S_3='u', S_4='p', S_5='p', S_6='u', S_7='p', S_8='u') => pTEFb(b=None) + CTD_pol2(S_1='u', S_2='u', S_3='u', S_4='p', S_5='p', S_6='u', S_7='p', S_8='p') in the default. phosphorylation 8 2, no gene assigned.
- pTEFb(b=None) + ATP(b=None) + CTD_pol2(S_1='u', S_2='u', S_3='u', S_4='u', S_5='p', S_6='p', S_7='p', S_8='u') => pTEFb(b=None) + CTD_pol2(S_1='u', S_2='u', S_3='u', S_4='u', S_5='p', S_6='p', S_7='p', S_8='p') in the default. phosphorylation 8 2, no gene assigned.
- pTEFb(b=None) + ATP(b=None) + CTD_pol2(S_1='u', S_2='u', S_3='u', S_4='p', S_5='u', S_6='p', S_7='u', S_8='p') => pTEFb(b=None) + CTD_pol2(S_1='u', S_2='p', S_3='u', S_4='p', S_5='u', S_6='p', S_7='u', S_8='p') in the default. phosphorylation 2 1, no gene assigned.
- pTEFb(b=None) + ATP(b=None) + CTD_pol2(S_1='u', S_2='u', S_3='u', S_4='p', S_5='p', S_6='u', S_7='u', S_8='p') => pTEFb(b=None) + CTD_pol2(S_1='u', S_2='p', S_3='u', S_4='p', S_5='p', S_6='u', S_7='u', S_8='p') in the default. phosphorylation 2 1, no gene assigned.
- pTEFb(b=None) + ATP(b=None) + CTD_pol2(S_1='u', S_2='u', S_3='u', S_4='u', S_5='p', S_6='p', S_7='u', S_8='p') => pTEFb(b=None) + CTD_pol2(S_1='u', S_2='p', S_3='u', S_4='u', S_5='p', S_6='p', S_7='u', S_8='p') in the default. phosphorylation 2 1, no gene assigned.
- pTEFb(b=None) + ATP(b=None) + CTD_pol2(S_1='u', S_2='u', S_3='u', S_4='p', S_5='u', S_6='u', S_7='p', S_8='p') => pTEFb(b=None) + CTD_pol2(S_1='u', S_2='p', S_3='u', S_4='p', S_5='u', S_6='u', S_7='p', S_8='p') in the default. phosphorylation 2 1, no gene assigned.
- pTEFb(b=None) + ATP(b=None) + CTD_pol2(S_1='u', S_2='u', S_3='u', S_4='u', S_5='p', S_6='u', S_7='p', S_8='p') => pTEFb(b=None) + CTD_pol2(S_1='u', S_2='p', S_3='u', S_4='u', S_5='p', S_6='u', S_7='p', S_8='p') in the default. phosphorylation 2 1, no gene assigned.
- pTEFb(b=None) + ATP(b=None) + CTD_pol2(S_1='u', S_2='u', S_3='u', S_4='u', S_5='u', S_6='p', S_7='p', S_8='p') => pTEFb(b=None) + CTD_pol2(S_1='u', S_2='p', S_3='u', S_4='u', S_5='u', S_6='p', S_7='p', S_8='p') in the default. phosphorylation 2 1, no gene assigned.
- pTEFb(b=None) + ATP(b=None) + CTD_pol2(S_1='u', S_2='u', S_3='u', S_4='p', S_5='u', S_6='p', S_7='p', S_8='u') => pTEFb(b=None) + CTD_pol2(S_1='u', S_2='p', S_3='u', S_4='p', S_5='u', S_6='p', S_7='p', S_8='u') in the default. phosphorylation 2 1, no gene assigned.
- pTEFb(b=None) + ATP(b=None) + CTD_pol2(S_1='u', S_2='u', S_3='u', S_4='p', S_5='p', S_6='u', S_7='p', S_8='u') => pTEFb(b=None) + CTD_pol2(S_1='u', S_2='p', S_3='u', S_4='p', S_5='p', S_6='u', S_7='p', S_8='u') in the default. phosphorylation 2 1, no gene assigned.
- pTEFb(b=None) + ATP(b=None) + CTD_pol2(S_1='u', S_2='u', S_3='u', S_4='p', S_5='p', S_6='p', S_7='u', S_8='u') => pTEFb(b=None) + CTD_pol2(S_1='u', S_2='p', S_3='u', S_4='p', S_5='p', S_6='p', S_7='u', S_8='u') in the default. phosphorylation 2 1, no gene assigned.
- pTEFb(b=None) + ATP(b=None) + CTD_pol2(S_1='u', S_2='u', S_3='u', S_4='u', S_5='p', S_6='p', S_7='p', S_8='u') => pTEFb(b=None) + CTD_pol2(S_1='u', S_2='p', S_3='u', S_4='u', S_5='p', S_6='p', S_7='p', S_8='u') in the default. phosphorylation 2 1, no gene assigned.
- pTEFb(b=None) + ATP(b=None) + CTD_pol2(S_1='p', S_2='u', S_3='p', S_4='u', S_5='u', S_6='u', S_7='u', S_8='p') => pTEFb(b=None) + CTD_pol2(S_1='p', S_2='p', S_3='p', S_4='u', S_5='u', S_6='u', S_7='u', S_8='p') in the default. phosphorylation 2 2, no gene assigned.
- pTEFb(b=None) + ATP(b=None) + CTD_pol2(S_1='p', S_2='u', S_3='u', S_4='p', S_5='u', S_6='u', S_7='u', S_8='p') => pTEFb(b=None) + CTD_pol2(S_1='p', S_2='p', S_3='u', S_4='p', S_5='u', S_6='u', S_7='u', S_8='p') in the default. phosphorylation 2 2, no gene assigned.
- pTEFb(b=None) + ATP(b=None) + CTD_pol2(S_1='p', S_2='u', S_3='u', S_4='u', S_5='p', S_6='u', S_7='u', S_8='p') => pTEFb(b=None) + CTD_pol2(S_1='p', S_2='p', S_3='u', S_4='u', S_5='p', S_6='u', S_7='u', S_8='p') in the default. phosphorylation 2 2, no gene assigned.
- pTEFb(b=None) + ATP(b=None) + CTD_pol2(S_1='p', S_2='u', S_3='u', S_4='u', S_5='u', S_6='p', S_7='u', S_8='p') => pTEFb(b=None) + CTD_pol2(S_1='p', S_2='p', S_3='u', S_4='u', S_5='u', S_6='p', S_7='u', S_8='p') in the default. phosphorylation 2 2, no gene assigned.
- pTEFb(b=None) + ATP(b=None) + CTD_pol2(S_1='p', S_2='u', S_3='u', S_4='u', S_5='u', S_6='u', S_7='p', S_8='p') => pTEFb(b=None) + CTD_pol2(S_1='p', S_2='p', S_3='u', S_4='u', S_5='u', S_6='u', S_7='p', S_8='p') in the default. phosphorylation 2 2, no gene assigned.
- pTEFb(b=None) + ATP(b=None) + CTD_pol2(S_1='p', S_2='u', S_3='p', S_4='u', S_5='p', S_6='u', S_7='u', S_8='u') => pTEFb(b=None) + CTD_pol2(S_1='p', S_2='p', S_3='p', S_4='u', S_5='p', S_6='u', S_7='u', S_8='u') in the default. phosphorylation 2 2, no gene assigned.
- pTEFb(b=None) + ATP(b=None) + CTD_pol2(S_1='p', S_2='u', S_3='p', S_4='u', S_5='u', S_6='p', S_7='u', S_8='u') => pTEFb(b=None) + CTD_pol2(S_1='p', S_2='p', S_3='p', S_4='u', S_5='u', S_6='p', S_7='u', S_8='u') in the default. phosphorylation 2 2, no gene assigned.
- pTEFb(b=None) + ATP(b=None) + CTD_pol2(S_1='p', S_2='u', S_3='p', S_4='u', S_5='u', S_6='u', S_7='p', S_8='u') => pTEFb(b=None) + CTD_pol2(S_1='p', S_2='p', S_3='p', S_4='u', S_5='u', S_6='u', S_7='p', S_8='u') in the default. phosphorylation 2 2, no gene assigned.
- pTEFb(b=None) + ATP(b=None) + CTD_pol2(S_1='p', S_2='u', S_3='p', S_4='p', S_5='u', S_6='u', S_7='u', S_8='u') => pTEFb(b=None) + CTD_pol2(S_1='p', S_2='p', S_3='p', S_4='p', S_5='u', S_6='u', S_7='u', S_8='u') in the default. phosphorylation 2 2, no gene assigned.
- pTEFb(b=None) + ATP(b=None) + CTD_pol2(S_1='p', S_2='u', S_3='u', S_4='p', S_5='u', S_6='p', S_7='u', S_8='u') => pTEFb(b=None) + CTD_pol2(S_1='p', S_2='p', S_3='u', S_4='p', S_5='u', S_6='p', S_7='u', S_8='u') in the default. phosphorylation 2 2, no gene assigned.
- pTEFb(b=None) + ATP(b=None) + CTD_pol2(S_1='p', S_2='u', S_3='u', S_4='p', S_5='u', S_6='u', S_7='p', S_8='u') => pTEFb(b=None) + CTD_pol2(S_1='p', S_2='p', S_3='u', S_4='p', S_5='u', S_6='u', S_7='p', S_8='u') in the default. phosphorylation 2 2, no gene assigned.
- pTEFb(b=None) + ATP(b=None) + CTD_pol2(S_1='p', S_2='u', S_3='u', S_4='p', S_5='p', S_6='u', S_7='u', S_8='u') => pTEFb(b=None) + CTD_pol2(S_1='p', S_2='p', S_3='u', S_4='p', S_5='p', S_6='u', S_7='u', S_8='u') in the default. phosphorylation 2 2, no gene assigned.
- pTEFb(b=None) + ATP(b=None) + CTD_pol2(S_1='p', S_2='u', S_3='u', S_4='u', S_5='p', S_6='u', S_7='p', S_8='u') => pTEFb(b=None) + CTD_pol2(S_1='p', S_2='p', S_3='u', S_4='u', S_5='p', S_6='u', S_7='p', S_8='u') in the default. phosphorylation 2 2, no gene assigned.
- pTEFb(b=None) + ATP(b=None) + CTD_pol2(S_1='p', S_2='u', S_3='u', S_4='u', S_5='p', S_6='p', S_7='u', S_8='u') => pTEFb(b=None) + CTD_pol2(S_1='p', S_2='p', S_3='u', S_4='u', S_5='p', S_6='p', S_7='u', S_8='u') in the default. phosphorylation 2 2, no gene assigned.
- pTEFb(b=None) + ATP(b=None) + CTD_pol2(S_1='p', S_2='u', S_3='u', S_4='u', S_5='u', S_6='p', S_7='p', S_8='u') => pTEFb(b=None) + CTD_pol2(S_1='p', S_2='p', S_3='u', S_4='u', S_5='u', S_6='p', S_7='p', S_8='u') in the default. phosphorylation 2 2, no gene assigned.
- pTEFb(b=None) + ATP(b=None) + CTD_pol2(S_1='u', S_2='u', S_3='p', S_4='u', S_5='p', S_6='u', S_7='u', S_8='p') => pTEFb(b=None) + CTD_pol2(S_1='u', S_2='p', S_3='p', S_4='u', S_5='p', S_6='u', S_7='u', S_8='p') in the default. phosphorylation 2 3, no gene assigned.
- pTEFb(b=None) + ATP(b=None) + CTD_pol2(S_1='u', S_2='u', S_3='p', S_4='u', S_5='u', S_6='p', S_7='u', S_8='p') => pTEFb(b=None) + CTD_pol2(S_1='u', S_2='p', S_3='p', S_4='u', S_5='u', S_6='p', S_7='u', S_8='p') in the default. phosphorylation 2 3, no gene assigned.
- pTEFb(b=None) + ATP(b=None) + CTD_pol2(S_1='u', S_2='u', S_3='p', S_4='p', S_5='u', S_6='u', S_7='u', S_8='p') => pTEFb(b=None) + CTD_pol2(S_1='u', S_2='p', S_3='p', S_4='p', S_5='u', S_6='u', S_7='u', S_8='p') in the default. phosphorylation 2 3, no gene assigned.
- pTEFb(b=None) + ATP(b=None) + CTD_pol2(S_1='u', S_2='u', S_3='p', S_4='u', S_5='u', S_6='u', S_7='p', S_8='p') => pTEFb(b=None) + CTD_pol2(S_1='u', S_2='p', S_3='p', S_4='u', S_5='u', S_6='u', S_7='p', S_8='p') in the default. phosphorylation 2 3, no gene assigned.
- pTEFb(b=None) + ATP(b=None) + CTD_pol2(S_1='u', S_2='u', S_3='p', S_4='u', S_5='p', S_6='u', S_7='p', S_8='u') => pTEFb(b=None) + CTD_pol2(S_1='u', S_2='p', S_3='p', S_4='u', S_5='p', S_6='u', S_7='p', S_8='u') in the default. phosphorylation 2 3, no gene assigned.
- pTEFb(b=None) + ATP(b=None) + CTD_pol2(S_1='u', S_2='u', S_3='p', S_4='u', S_5='p', S_6='p', S_7='u', S_8='u') => pTEFb(b=None) + CTD_pol2(S_1='u', S_2='p', S_3='p', S_4='u', S_5='p', S_6='p', S_7='u', S_8='u') in the default. phosphorylation 2 3, no gene assigned.
- pTEFb(b=None) + ATP(b=None) + CTD_pol2(S_1='u', S_2='u', S_3='p', S_4='u', S_5='u', S_6='p', S_7='p', S_8='u') => pTEFb(b=None) + CTD_pol2(S_1='u', S_2='p', S_3='p', S_4='u', S_5='u', S_6='p', S_7='p', S_8='u') in the default. phosphorylation 2 3, no gene assigned.
- pTEFb(b=None) + ATP(b=None) + CTD_pol2(S_1='u', S_2='u', S_3='p', S_4='p', S_5='u', S_6='p', S_7='u', S_8='u') => pTEFb(b=None) + CTD_pol2(S_1='u', S_2='p', S_3='p', S_4='p', S_5='u', S_6='p', S_7='u', S_8='u') in the default. phosphorylation 2 3, no gene assigned.
- pTEFb(b=None) + ATP(b=None) + CTD_pol2(S_1='u', S_2='u', S_3='p', S_4='p', S_5='u', S_6='u', S_7='p', S_8='u') => pTEFb(b=None) + CTD_pol2(S_1='u', S_2='p', S_3='p', S_4='p', S_5='u', S_6='u', S_7='p', S_8='u') in the default. phosphorylation 2 3, no gene assigned.
- pTEFb(b=None) + ATP(b=None) + CTD_pol2(S_1='u', S_2='u', S_3='p', S_4='p', S_5='p', S_6='u', S_7='u', S_8='u') => pTEFb(b=None) + CTD_pol2(S_1='u', S_2='p', S_3='p', S_4='p', S_5='p', S_6='u', S_7='u', S_8='u') in the default. phosphorylation 2 3, no gene assigned.
- pTEFb(b=None) + ATP(b=None) + CTD_pol2(S_1='p', S_2='u', S_3='u', S_4='u', S_5='p', S_6='u', S_7='u', S_8='p') => pTEFb(b=None) + CTD_pol2(S_1='p', S_2='u', S_3='p', S_4='u', S_5='p', S_6='u', S_7='u', S_8='p') in the default. phosphorylation 3 1, no gene assigned.
- pTEFb(b=None) + ATP(b=None) + CTD_pol2(S_1='p', S_2='u', S_3='u', S_4='u', S_5='u', S_6='p', S_7='u', S_8='p') => pTEFb(b=None) + CTD_pol2(S_1='p', S_2='u', S_3='p', S_4='u', S_5='u', S_6='p', S_7='u', S_8='p') in the default. phosphorylation 3 1, no gene assigned.
- pTEFb(b=None) + ATP(b=None) + CTD_pol2(S_1='p', S_2='u', S_3='u', S_4='u', S_5='u', S_6='u', S_7='p', S_8='p') => pTEFb(b=None) + CTD_pol2(S_1='p', S_2='u', S_3='p', S_4='u', S_5='u', S_6='u', S_7='p', S_8='p') in the default. phosphorylation 3 1, no gene assigned.
- pTEFb(b=None) + ATP(b=None) + CTD_pol2(S_1='p', S_2='u', S_3='u', S_4='u', S_5='p', S_6='u', S_7='p', S_8='u') => pTEFb(b=None) + CTD_pol2(S_1='p', S_2='u', S_3='p', S_4='u', S_5='p', S_6='u', S_7='p', S_8='u') in the default. phosphorylation 3 1, no gene assigned.
- pTEFb(b=None) + ATP(b=None) + CTD_pol2(S_1='p', S_2='u', S_3='u', S_4='u', S_5='p', S_6='p', S_7='u', S_8='u') => pTEFb(b=None) + CTD_pol2(S_1='p', S_2='u', S_3='p', S_4='u', S_5='p', S_6='p', S_7='u', S_8='u') in the default. phosphorylation 3 1, no gene assigned.
- pTEFb(b=None) + ATP(b=None) + CTD_pol2(S_1='p', S_2='u', S_3='u', S_4='u', S_5='u', S_6='p', S_7='p', S_8='u') => pTEFb(b=None) + CTD_pol2(S_1='p', S_2='u', S_3='p', S_4='u', S_5='u', S_6='p', S_7='p', S_8='u') in the default. phosphorylation 3 1, no gene assigned.
- pTEFb(b=None) + ATP(b=None) + CTD_pol2(S_1='u', S_2='u', S_3='u', S_4='u', S_5='p', S_6='p', S_7='u', S_8='p') => pTEFb(b=None) + CTD_pol2(S_1='u', S_2='u', S_3='p', S_4='u', S_5='p', S_6='p', S_7='u', S_8='p') in the default. phosphorylation 3 1, no gene assigned.
- pTEFb(b=None) + ATP(b=None) + CTD_pol2(S_1='u', S_2='u', S_3='u', S_4='u', S_5='p', S_6='u', S_7='p', S_8='p') => pTEFb(b=None) + CTD_pol2(S_1='u', S_2='u', S_3='p', S_4='u', S_5='p', S_6='u', S_7='p', S_8='p') in the default. phosphorylation 3 1, no gene assigned.
- pTEFb(b=None) + ATP(b=None) + CTD_pol2(S_1='u', S_2='u', S_3='u', S_4='u', S_5='u', S_6='p', S_7='p', S_8='p') => pTEFb(b=None) + CTD_pol2(S_1='u', S_2='u', S_3='p', S_4='u', S_5='u', S_6='p', S_7='p', S_8='p') in the default. phosphorylation 3 1, no gene assigned.
- pTEFb(b=None) + ATP(b=None) + CTD_pol2(S_1='u', S_2='u', S_3='u', S_4='u', S_5='p', S_6='p', S_7='p', S_8='u') => pTEFb(b=None) + CTD_pol2(S_1='u', S_2='u', S_3='p', S_4='u', S_5='p', S_6='p', S_7='p', S_8='u') in the default. phosphorylation 3 1, no gene assigned.
- pTEFb(b=None) + ATP(b=None) + CTD_pol2(S_1='p', S_2='p', S_3='u', S_4='u', S_5='u', S_6='u', S_7='u', S_8='p') => pTEFb(b=None) + CTD_pol2(S_1='p', S_2='p', S_3='p', S_4='u', S_5='u', S_6='u', S_7='u', S_8='p') in the default. phosphorylation 3 2, no gene assigned.
- pTEFb(b=None) + ATP(b=None) + CTD_pol2(S_1='p', S_2='p', S_3='u', S_4='p', S_5='u', S_6='u', S_7='u', S_8='u') => pTEFb(b=None) + CTD_pol2(S_1='p', S_2='p', S_3='p', S_4='p', S_5='u', S_6='u', S_7='u', S_8='u') in the default. phosphorylation 3 2, no gene assigned.
- pTEFb(b=None) + ATP(b=None) + CTD_pol2(S_1='p', S_2='p', S_3='u', S_4='u', S_5='p', S_6='u', S_7='u', S_8='u') => pTEFb(b=None) + CTD_pol2(S_1='p', S_2='p', S_3='p', S_4='u', S_5='p', S_6='u', S_7='u', S_8='u') in the default. phosphorylation 3 2, no gene assigned.
- pTEFb(b=None) + ATP(b=None) + CTD_pol2(S_1='p', S_2='p', S_3='u', S_4='u', S_5='u', S_6='p', S_7='u', S_8='u') => pTEFb(b=None) + CTD_pol2(S_1='p', S_2='p', S_3='p', S_4='u', S_5='u', S_6='p', S_7='u', S_8='u') in the default. phosphorylation 3 2, no gene assigned.
- pTEFb(b=None) + ATP(b=None) + CTD_pol2(S_1='p', S_2='p', S_3='u', S_4='u', S_5='u', S_6='u', S_7='p', S_8='u') => pTEFb(b=None) + CTD_pol2(S_1='p', S_2='p', S_3='p', S_4='u', S_5='u', S_6='u', S_7='p', S_8='u') in the default. phosphorylation 3 2, no gene assigned.
- pTEFb(b=None) + ATP(b=None) + CTD_pol2(S_1='u', S_2='p', S_3='u', S_4='p', S_5='u', S_6='u', S_7='u', S_8='p') => pTEFb(b=None) + CTD_pol2(S_1='u', S_2='p', S_3='p', S_4='p', S_5='u', S_6='u', S_7='u', S_8='p') in the default. phosphorylation 3 2, no gene assigned.
- pTEFb(b=None) + ATP(b=None) + CTD_pol2(S_1='u', S_2='p', S_3='u', S_4='u', S_5='p', S_6='u', S_7='u', S_8='p') => pTEFb(b=None) + CTD_pol2(S_1='u', S_2='p', S_3='p', S_4='u', S_5='p', S_6='u', S_7='u', S_8='p') in the default. phosphorylation 3 2, no gene assigned.
- pTEFb(b=None) + ATP(b=None) + CTD_pol2(S_1='u', S_2='p', S_3='u', S_4='u', S_5='u', S_6='p', S_7='u', S_8='p') => pTEFb(b=None) + CTD_pol2(S_1='u', S_2='p', S_3='p', S_4='u', S_5='u', S_6='p', S_7='u', S_8='p') in the default. phosphorylation 3 2, no gene assigned.
- pTEFb(b=None) + ATP(b=None) + CTD_pol2(S_1='u', S_2='p', S_3='u', S_4='u', S_5='u', S_6='u', S_7='p', S_8='p') => pTEFb(b=None) + CTD_pol2(S_1='u', S_2='p', S_3='p', S_4='u', S_5='u', S_6='u', S_7='p', S_8='p') in the default. phosphorylation 3 2, no gene assigned.
- pTEFb(b=None) + ATP(b=None) + CTD_pol2(S_1='u', S_2='p', S_3='u', S_4='p', S_5='u', S_6='p', S_7='u', S_8='u') => pTEFb(b=None) + CTD_pol2(S_1='u', S_2='p', S_3='p', S_4='p', S_5='u', S_6='p', S_7='u', S_8='u') in the default. phosphorylation 3 2, no gene assigned.
- pTEFb(b=None) + ATP(b=None) + CTD_pol2(S_1='u', S_2='p', S_3='u', S_4='p', S_5='u', S_6='u', S_7='p', S_8='u') => pTEFb(b=None) + CTD_pol2(S_1='u', S_2='p', S_3='p', S_4='p', S_5='u', S_6='u', S_7='p', S_8='u') in the default. phosphorylation 3 2, no gene assigned.
- pTEFb(b=None) + ATP(b=None) + CTD_pol2(S_1='u', S_2='p', S_3='u', S_4='p', S_5='p', S_6='u', S_7='u', S_8='u') => pTEFb(b=None) + CTD_pol2(S_1='u', S_2='p', S_3='p', S_4='p', S_5='p', S_6='u', S_7='u', S_8='u') in the default. phosphorylation 3 2, no gene assigned.
- pTEFb(b=None) + ATP(b=None) + CTD_pol2(S_1='u', S_2='p', S_3='u', S_4='u', S_5='p', S_6='u', S_7='p', S_8='u') => pTEFb(b=None) + CTD_pol2(S_1='u', S_2='p', S_3='p', S_4='u', S_5='p', S_6='u', S_7='p', S_8='u') in the default. phosphorylation 3 2, no gene assigned.
- pTEFb(b=None) + ATP(b=None) + CTD_pol2(S_1='u', S_2='p', S_3='u', S_4='u', S_5='p', S_6='p', S_7='u', S_8='u') => pTEFb(b=None) + CTD_pol2(S_1='u', S_2='p', S_3='p', S_4='u', S_5='p', S_6='p', S_7='u', S_8='u') in the default. phosphorylation 3 2, no gene assigned.
- pTEFb(b=None) + ATP(b=None) + CTD_pol2(S_1='u', S_2='p', S_3='u', S_4='u', S_5='u', S_6='p', S_7='p', S_8='u') => pTEFb(b=None) + CTD_pol2(S_1='u', S_2='p', S_3='p', S_4='u', S_5='u', S_6='p', S_7='p', S_8='u') in the default. phosphorylation 3 2, no gene assigned.
- pTEFb(b=None) + ATP(b=None) + CTD_pol2(S_1='p', S_2='u', S_3='u', S_4='p', S_5='u', S_6='u', S_7='u', S_8='p') => pTEFb(b=None) + CTD_pol2(S_1='p', S_2='u', S_3='p', S_4='p', S_5='u', S_6='u', S_7='u', S_8='p') in the default. phosphorylation 3 3, no gene assigned.
- pTEFb(b=None) + ATP(b=None) + CTD_pol2(S_1='p', S_2='u', S_3='u', S_4='p', S_5='u', S_6='p', S_7='u', S_8='u') => pTEFb(b=None) + CTD_pol2(S_1='p', S_2='u', S_3='p', S_4='p', S_5='u', S_6='p', S_7='u', S_8='u') in the default. phosphorylation 3 3, no gene assigned.
- pTEFb(b=None) + ATP(b=None) + CTD_pol2(S_1='p', S_2='u', S_3='u', S_4='p', S_5='u', S_6='u', S_7='p', S_8='u') => pTEFb(b=None) + CTD_pol2(S_1='p', S_2='u', S_3='p', S_4='p', S_5='u', S_6='u', S_7='p', S_8='u') in the default. phosphorylation 3 3, no gene assigned.
- pTEFb(b=None) + ATP(b=None) + CTD_pol2(S_1='p', S_2='u', S_3='u', S_4='p', S_5='p', S_6='u', S_7='u', S_8='u') => pTEFb(b=None) + CTD_pol2(S_1='p', S_2='u', S_3='p', S_4='p', S_5='p', S_6='u', S_7='u', S_8='u') in the default. phosphorylation 3 3, no gene assigned.
- pTEFb(b=None) + ATP(b=None) + CTD_pol2(S_1='u', S_2='u', S_3='u', S_4='p', S_5='u', S_6='p', S_7='u', S_8='p') => pTEFb(b=None) + CTD_pol2(S_1='u', S_2='u', S_3='p', S_4='p', S_5='u', S_6='p', S_7='u', S_8='p') in the default. phosphorylation 3 3, no gene assigned.
- pTEFb(b=None) + ATP(b=None) + CTD_pol2(S_1='u', S_2='u', S_3='u', S_4='p', S_5='p', S_6='u', S_7='u', S_8='p') => pTEFb(b=None) + CTD_pol2(S_1='u', S_2='u', S_3='p', S_4='p', S_5='p', S_6='u', S_7='u', S_8='p') in the default. phosphorylation 3 3, no gene assigned.
- pTEFb(b=None) + ATP(b=None) + CTD_pol2(S_1='u', S_2='u', S_3='u', S_4='p', S_5='u', S_6='u', S_7='p', S_8='p') => pTEFb(b=None) + CTD_pol2(S_1='u', S_2='u', S_3='p', S_4='p', S_5='u', S_6='u', S_7='p', S_8='p') in the default. phosphorylation 3 3, no gene assigned.
- pTEFb(b=None) + ATP(b=None) + CTD_pol2(S_1='u', S_2='u', S_3='u', S_4='p', S_5='u', S_6='p', S_7='p', S_8='u') => pTEFb(b=None) + CTD_pol2(S_1='u', S_2='u', S_3='p', S_4='p', S_5='u', S_6='p', S_7='p', S_8='u') in the default. phosphorylation 3 3, no gene assigned.
- pTEFb(b=None) + ATP(b=None) + CTD_pol2(S_1='u', S_2='u', S_3='u', S_4='p', S_5='p', S_6='u', S_7='p', S_8='u') => pTEFb(b=None) + CTD_pol2(S_1='u', S_2='u', S_3='p', S_4='p', S_5='p', S_6='u', S_7='p', S_8='u') in the default. phosphorylation 3 3, no gene assigned.
- pTEFb(b=None) + ATP(b=None) + CTD_pol2(S_1='u', S_2='u', S_3='u', S_4='p', S_5='p', S_6='p', S_7='u', S_8='u') => pTEFb(b=None) + CTD_pol2(S_1='u', S_2='u', S_3='p', S_4='p', S_5='p', S_6='p', S_7='u', S_8='u') in the default. phosphorylation 3 3, no gene assigned.
- pTEFb(b=None) + ATP(b=None) + CTD_pol2(S_1='p', S_2='u', S_3='u', S_4='u', S_5='u', S_6='p', S_7='u', S_8='p') => pTEFb(b=None) + CTD_pol2(S_1='p', S_2='u', S_3='u', S_4='p', S_5='u', S_6='p', S_7='u', S_8='p') in the default. phosphorylation 4 1, no gene assigned.
- pTEFb(b=None) + ATP(b=None) + CTD_pol2(S_1='p', S_2='u', S_3='u', S_4='u', S_5='u', S_6='u', S_7='p', S_8='p') => pTEFb(b=None) + CTD_pol2(S_1='p', S_2='u', S_3='u', S_4='p', S_5='u', S_6='u', S_7='p', S_8='p') in the default. phosphorylation 4 1, no gene assigned.
- pTEFb(b=None) + ATP(b=None) + CTD_pol2(S_1='p', S_2='u', S_3='u', S_4='u', S_5='u', S_6='p', S_7='p', S_8='u') => pTEFb(b=None) + CTD_pol2(S_1='p', S_2='u', S_3='u', S_4='p', S_5='u', S_6='p', S_7='p', S_8='u') in the default. phosphorylation 4 1, no gene assigned.
- pTEFb(b=None) + ATP(b=None) + CTD_pol2(S_1='p', S_2='p', S_3='u', S_4='u', S_5='u', S_6='u', S_7='u', S_8='p') => pTEFb(b=None) + CTD_pol2(S_1='p', S_2='p', S_3='u', S_4='p', S_5='u', S_6='u', S_7='u', S_8='p') in the default. phosphorylation 4 1, no gene assigned.
- pTEFb(b=None) + ATP(b=None) + CTD_pol2(S_1='p', S_2='p', S_3='u', S_4='u', S_5='u', S_6='p', S_7='u', S_8='u') => pTEFb(b=None) + CTD_pol2(S_1='p', S_2='p', S_3='u', S_4='p', S_5='u', S_6='p', S_7='u', S_8='u') in the default. phosphorylation 4 1, no gene assigned.
- pTEFb(b=None) + ATP(b=None) + CTD_pol2(S_1='p', S_2='p', S_3='u', S_4='u', S_5='u', S_6='u', S_7='p', S_8='u') => pTEFb(b=None) + CTD_pol2(S_1='p', S_2='p', S_3='u', S_4='p', S_5='u', S_6='u', S_7='p', S_8='u') in the default. phosphorylation 4 1, no gene assigned.
- pTEFb(b=None) + ATP(b=None) + CTD_pol2(S_1='u', S_2='p', S_3='u', S_4='u', S_5='u', S_6='p', S_7='u', S_8='p') => pTEFb(b=None) + CTD_pol2(S_1='u', S_2='p', S_3='u', S_4='p', S_5='u', S_6='p', S_7='u', S_8='p') in the default. phosphorylation 4 1, no gene assigned.
- pTEFb(b=None) + ATP(b=None) + CTD_pol2(S_1='u', S_2='p', S_3='u', S_4='u', S_5='u', S_6='u', S_7='p', S_8='p') => pTEFb(b=None) + CTD_pol2(S_1='u', S_2='p', S_3='u', S_4='p', S_5='u', S_6='u', S_7='p', S_8='p') in the default. phosphorylation 4 1, no gene assigned.
- pTEFb(b=None) + ATP(b=None) + CTD_pol2(S_1='u', S_2='u', S_3='u', S_4='u', S_5='u', S_6='p', S_7='p', S_8='p') => pTEFb(b=None) + CTD_pol2(S_1='u', S_2='u', S_3='u', S_4='p', S_5='u', S_6='p', S_7='p', S_8='p') in the default. phosphorylation 4 1, no gene assigned.
- pTEFb(b=None) + ATP(b=None) + CTD_pol2(S_1='u', S_2='p', S_3='u', S_4='u', S_5='u', S_6='p', S_7='p', S_8='u') => pTEFb(b=None) + CTD_pol2(S_1='u', S_2='p', S_3='u', S_4='p', S_5='u', S_6='p', S_7='p', S_8='u') in the default. phosphorylation 4 1, no gene assigned.
- pTEFb(b=None) + ATP(b=None) + CTD_pol2(S_1='p', S_2='u', S_3='p', S_4='u', S_5='u', S_6='u', S_7='u', S_8='p') => pTEFb(b=None) + CTD_pol2(S_1='p', S_2='u', S_3='p', S_4='p', S_5='u', S_6='u', S_7='u', S_8='p') in the default. phosphorylation 4 2, no gene assigned.
- pTEFb(b=None) + ATP(b=None) + CTD_pol2(S_1='p', S_2='u', S_3='p', S_4='u', S_5='p', S_6='u', S_7='u', S_8='u') => pTEFb(b=None) + CTD_pol2(S_1='p', S_2='u', S_3='p', S_4='p', S_5='p', S_6='u', S_7='u', S_8='u') in the default. phosphorylation 4 2, no gene assigned.